Biosynthesis of amino acids - Microbacterium invictum
KEGG pathway minv01230
Organism: Microbacterium invictum (Prokaryotes > Bacteria > Actinomycetota > Microbacterium)
Genes are placed on KEGG's reference pathway by orthology. The organism may not use every step.
Class: Pathway map

Valine/isoleucine biosynthesis, pyruvate => valine / 2-oxobutanoate => isoleucine (module M00019, complete in this genome)
1) Pyruvate => (S)-2-Acetolactate. (S)-2-Acetolactate + CO2 <=> 2 Pyruvate (R00226, EC 2.2.1.6). Catalysed by acetolactate synthase I/II/III large subunit: T9R20_08080; acetolactate synthase I/III small subunit: ilvN (T9R20_08085).
2) (S)-2-Acetolactate <=> 3-Hydroxy-3-methyl-2-oxobutanoic acid (R05071, EC 1.1.1.86). Catalysed by ketol-acid reductoisomerase: ilvC (T9R20_08090).
3) 3-Hydroxy-3-methyl-2-oxobutanoic acid => (R)-2,3-Dihydroxy-3-methylbutanoate. (R)-2,3-Dihydroxy-3-methylbutanoate + NADP+ <=> 3-Hydroxy-3-methyl-2-oxobutanoic acid + NADPH + H+ (R04440, EC 1.1.1.86). Catalysed by ketol-acid reductoisomerase: ilvC.
Alternative to steps 2-3: (S)-2-Acetolactate => (R)-2,3-Dihydroxy-3-methylbutanoate. (R)-2,3-Dihydroxy-3-methylbutanoate + NADP+ <=> (S)-2-Acetolactate + NADPH + H+ (R04439, EC 1.1.1.86). Catalysed by ketol-acid reductoisomerase: ilvC.
4) (R)-2,3-Dihydroxy-3-methylbutanoate => 3-Methyl-2-oxobutanoic acid. (R)-2,3-Dihydroxy-3-methylbutanoate <=> 3-Methyl-2-oxobutanoic acid + H2O (R04441, EC 4.2.1.9). Catalysed by dihydroxy-acid dehydratase: ilvD (T9R20_08075).
5) 3-Methyl-2-oxobutanoic acid <=> L-Valine. L-Valine + 2-Oxoglutarate <=> 3-Methyl-2-oxobutanoic acid + L-Glutamate (R01214, EC 2.6.1.42). Catalysed by branched-chain amino acid aminotransferase: T9R20_08130.
6) New starting compound: 2-Oxobutanoate => (S)-2-Aceto-2-hydroxybutanoate. Pyruvate + 2-Oxobutanoate <=> (S)-2-Aceto-2-hydroxybutanoate + CO2 (R08648, EC 2.2.1.6). Catalysed by acetolactate synthase I/II/III large subunit: T9R20_08080; acetolactate synthase I/III small subunit: ilvN.
7) (S)-2-Aceto-2-hydroxybutanoate <=> (R)-3-Hydroxy-3-methyl-2-oxopentanoate (R05069, EC 1.1.1.86). Catalysed by ketol-acid reductoisomerase: ilvC.
8) (R)-3-Hydroxy-3-methyl-2-oxopentanoate => (R)-2,3-Dihydroxy-3-methylpentanoate. (R)-2,3-Dihydroxy-3-methylpentanoate + NADP+ <=> (R)-3-Hydroxy-3-methyl-2-oxopentanoate + NADPH + H+ (R05068, EC 1.1.1.86). Catalysed by ketol-acid reductoisomerase: ilvC.
9) (R)-2,3-Dihydroxy-3-methylpentanoate => (S)-3-Methyl-2-oxopentanoic acid. (R)-2,3-Dihydroxy-3-methylpentanoate <=> (S)-3-Methyl-2-oxopentanoic acid + H2O (R05070, EC 4.2.1.9). Catalysed by dihydroxy-acid dehydratase: ilvD.
10) (S)-3-Methyl-2-oxopentanoic acid <=> L-Isoleucine. L-Isoleucine + 2-Oxoglutarate <=> (S)-3-Methyl-2-oxopentanoic acid + L-Glutamate (R02199, EC 2.6.1.42). Catalysed by branched-chain amino acid aminotransferase: T9R20_08130.

Lysine biosynthesis, succinyl-DAP pathway, aspartate => lysine (module M00016, complete in this genome)
1) L-Aspartate => 4-Phospho-L-aspartate. ATP + L-Aspartate <=> ADP + 4-Phospho-L-aspartate (R00480, EC 2.7.2.4). Catalysed by aspartate kinase: T9R20_05845.
2) 4-Phospho-L-aspartate => L-Aspartate 4-semialdehyde. L-Aspartate 4-semialdehyde + Orthophosphate + NADP+ <=> 4-Phospho-L-aspartate + NADPH + H+ (R02291, EC 1.2.1.11). Catalysed by aspartate-semialdehyde dehydrogenase: T9R20_05865.
3) L-Aspartate 4-semialdehyde => (2S,4S)-4-Hydroxy-2,3,4,5-tetrahydrodipicolinate. L-Aspartate 4-semialdehyde + Pyruvate <=> (2S,4S)-4-Hydroxy-2,3,4,5-tetrahydrodipicolinate + H2O (R10147, EC 4.3.3.7). Catalysed by 4-hydroxy-tetrahydrodipicolinate synthase: dapA (T9R20_11345).
4) (2S,4S)-4-Hydroxy-2,3,4,5-tetrahydrodipicolinate => 2,3,4,5-Tetrahydrodipicolinate. 2,3,4,5-Tetrahydrodipicolinate + NAD+ + H2O <=> (2S,4S)-4-Hydroxy-2,3,4,5-tetrahydrodipicolinate + NADH + H+ (R04198, EC 1.17.1.8). Catalysed by 4-hydroxy-tetrahydrodipicolinate reductase: dapB (T9R20_11385). Alternatively: 2,3,4,5-Tetrahydrodipicolinate + NADP+ + H2O <=> (2S,4S)-4-Hydroxy-2,3,4,5-tetrahydrodipicolinate + NADPH + H+ (R04199, EC 1.17.1.8). Catalysed by 4-hydroxy-tetrahydrodipicolinate reductase: dapB.
5) 2,3,4,5-Tetrahydrodipicolinate => N-Succinyl-2-L-amino-6-oxoheptanedioate. Succinyl-CoA + 2,3,4,5-Tetrahydrodipicolinate + H2O <=> CoA + N-Succinyl-2-L-amino-6-oxoheptanedioate (R04365, EC 2.3.1.117). Catalysed by 2,3,4,5-tetrahydropyridine-2,6-dicarboxylate N-succinyltransferase: dapD (T9R20_07565).
6) N-Succinyl-2-L-amino-6-oxoheptanedioate => N-Succinyl-LL-2,6-diaminoheptanedioate. N-Succinyl-LL-2,6-diaminoheptanedioate + 2-Oxoglutarate <=> N-Succinyl-2-L-amino-6-oxoheptanedioate + L-Glutamate (R04475, EC 2.6.1.17). Catalysed by acetylornithine/N-succinyldiaminopimelate aminotransferase: T9R20_11150; N-succinyldiaminopimelate aminotransferase: T9R20_07755.
7) N-Succinyl-LL-2,6-diaminoheptanedioate => LL-2,6-Diaminoheptanedioate. N-Succinyl-LL-2,6-diaminoheptanedioate + H2O <=> Succinate + LL-2,6-Diaminoheptanedioate (R02734, EC 3.5.1.18). Catalysed by succinyl-diaminopimelate desuccinylase: dapE (T9R20_07570).
8) LL-2,6-Diaminoheptanedioate <=> meso-2,6-Diaminoheptanedioate (R02735, EC 5.1.1.7). Catalysed by diaminopimelate epimerase: dapF (T9R20_11280).
9) meso-2,6-Diaminoheptanedioate => L-Lysine. meso-2,6-Diaminoheptanedioate <=> L-Lysine + CO2 (R00451, EC 4.1.1.20). Catalysed by diaminopimelate decarboxylase: lysA (T9R20_11860).

Methionine biosynthesis, aspartate => homoserine => methionine (module M00017, complete in this genome)
1) L-Aspartate => 4-Phospho-L-aspartate. Reaction R00480 (T9R20_05845), as in step 1 of module M00016.
2) 4-Phospho-L-aspartate => L-Aspartate 4-semialdehyde. Reaction R02291 (T9R20_05865), as in step 2 of module M00016.
3) L-Aspartate 4-semialdehyde => L-Homoserine. L-Homoserine + NAD+ <=> L-Aspartate 4-semialdehyde + NADH + H+ (R01773, EC 1.1.1.3). Catalysed by homoserine dehydrogenase: T9R20_11855. Alternatively: L-Homoserine + NADP+ <=> L-Aspartate 4-semialdehyde + NADPH + H+ (R01775, EC 1.1.1.3). Catalysed by homoserine dehydrogenase: T9R20_11855.
4) L-Homoserine => O-Succinyl-L-homoserine. Succinyl-CoA + L-Homoserine <=> CoA + O-Succinyl-L-homoserine (R01777, EC 2.3.1.46). Catalysed by homoserine O-acetyltransferase/O-succinyltransferase: T9R20_12015.
5) O-Succinyl-L-homoserine => L-Cystathionine. O-Succinyl-L-homoserine + L-Cysteine <=> L-Cystathionine + Succinate (R03260, EC 2.5.1.48). Catalysed by cystathionine gamma-synthase: T9R20_14680.
6) From the product of step 3: L-Homoserine => O-Phospho-L-homoserine. ATP + L-Homoserine <=> ADP + O-Phospho-L-homoserine (R01771, EC 2.7.1.39). Catalysed by homoserine kinase: thrB (T9R20_11845).
7) O-Phospho-L-homoserine => L-Cystathionine. Reaction R13363. No gene is listed for this step.
8) L-Cystathionine => L-Homocysteine. L-Cystathionine + H2O <=> L-Homocysteine + Ammonia + Pyruvate (R01286, EC 4.4.1.13). Catalysed by cysteine-S-conjugate beta-lyase: T9R20_10360.
9) L-Homocysteine => L-Methionine. 5-Methyltetrahydropteroyltri-L-glutamate + L-Homocysteine <=> Tetrahydropteroyltri-L-glutamate + L-Methionine (R04405, EC 2.1.1.14). Catalysed by 5-methyltetrahydropteroyltriglutamate--homocysteine methyltransferase: T9R20_01875.

Histidine biosynthesis, PRPP => histidine (module M00026, complete in this genome)
1) 5-Phospho-alpha-D-ribose 1-diphosphate => 1-(5-Phospho-D-ribosyl)-ATP. 1-(5-Phospho-D-ribosyl)-ATP + Diphosphate <=> ATP + 5-Phospho-alpha-D-ribose 1-diphosphate (R01071, EC 2.4.2.17). Catalysed by ATP phosphoribosyltransferase: hisG (T9R20_09515).
2) 1-(5-Phospho-D-ribosyl)-ATP => Phosphoribosyl-AMP. 1-(5-Phospho-D-ribosyl)-ATP + H2O <=> Phosphoribosyl-AMP + Diphosphate (R04035, EC 3.6.1.31). Catalysed by phosphoribosyl-ATP pyrophosphohydrolase: T9R20_09520.
3) Phosphoribosyl-AMP => 5-(5-Phospho-D-ribosylaminoformimino)-1-(5-phosphoribosyl)-imidazole-4-carboxamide. Phosphoribosyl-AMP + H2O <=> 5-(5-Phospho-D-ribosylaminoformimino)-1-(5-phosphoribosyl)-imidazole-4-carboxamide (R04037, EC 3.5.4.19). Catalysed by phosphoribosyl-AMP cyclohydrolase: hisI (T9R20_09505).
4) 5-(5-Phospho-D-ribosylaminoformimino)-1-(5-phosphoribosyl)-imidazole-4-carboxamide <=> N-(5'-Phospho-D-1'-ribulosylformimino)-5-amino-1-(5''-phospho-D-ribosyl)-4-imidazolecarboxamide (R04640, EC 5.3.1.16). Catalysed by phosphoribosyl isomerase A: priA (T9R20_11235).
5) N-(5'-Phospho-D-1'-ribulosylformimino)-5-amino-1-(5''-phospho-D-ribosyl)-4-imidazolecarboxamide => D-erythro-1-(Imidazol-4-yl)glycerol 3-phosphate. N-(5'-Phospho-D-1'-ribulosylformimino)-5-amino-1-(5''-phospho-D-ribosyl)-4-imidazolecarboxamide + L-Glutamine <=> D-erythro-1-(Imidazol-4-yl)glycerol 3-phosphate + 1-(5'-Phosphoribosyl)-5-amino-4-imidazolecarboxamide + L-Glutamate (R04558, EC 4.3.2.10). Catalysed by imidazole glycerol-phosphate synthase subunit HisF: hisF (T9R20_09510); imidazole glycerol-phosphate synthase subunit HisH: hisH (T9R20_11240).
6) D-erythro-1-(Imidazol-4-yl)glycerol 3-phosphate => 3-(Imidazol-4-yl)-2-oxopropyl phosphate. D-erythro-1-(Imidazol-4-yl)glycerol 3-phosphate <=> 3-(Imidazol-4-yl)-2-oxopropyl phosphate + H2O (R03457, EC 4.2.1.19). Catalysed by imidazoleglycerol-phosphate dehydratase: hisB (T9R20_11245).
7) 3-(Imidazol-4-yl)-2-oxopropyl phosphate => L-Histidinol phosphate. L-Histidinol phosphate + 2-Oxoglutarate <=> 3-(Imidazol-4-yl)-2-oxopropyl phosphate + L-Glutamate (R03243, EC 2.6.1.9). Catalysed by histidinol-phosphate aminotransferase: T9R20_11250, T9R20_16605.
8) L-Histidinol phosphate => L-Histidinol. L-Histidinol phosphate + H2O <=> L-Histidinol + Orthophosphate (R03013, EC 3.1.3.15). Catalysed by histidinol-phosphatase: T9R20_08020.
9) L-Histidinol => L-Histidinal. L-Histidinol + NAD+ <=> L-Histidinal + NADH + H+ (R03012, EC 1.1.1.23). Catalysed by histidinol dehydrogenase: hisD (T9R20_10695).
10) L-Histidinal => L-Histidine. L-Histidinal + H2O + NAD+ <=> L-Histidine + NADH + H+ (R01163, EC 1.1.1.23). Catalysed by histidinol dehydrogenase: hisD.

Glycolysis, core module involving three-carbon compounds (module M00002, complete in this genome)
1) Glycerone phosphate <=> D-Glyceraldehyde 3-phosphate. D-Glyceraldehyde 3-phosphate <=> Glycerone phosphate (R01015, EC 5.3.1.1). Catalysed by triosephosphate isomerase (TIM): T9R20_01650, tpiA (T9R20_10445).
2) D-Glyceraldehyde 3-phosphate <=> 3-Phospho-D-glyceroyl phosphate. D-Glyceraldehyde 3-phosphate + Orthophosphate + NAD+ <=> 3-Phospho-D-glyceroyl phosphate + NADH + H+ (R01061, EC 1.2.1.12). Catalysed by glyceraldehyde 3-phosphate dehydrogenase (phosphorylating): gap (T9R20_10455).
3) 3-Phospho-D-glyceroyl phosphate <=> 3-Phospho-D-glycerate. ATP + 3-Phospho-D-glycerate <=> ADP + 3-Phospho-D-glyceroyl phosphate (R01512, EC 2.7.2.3). Catalysed by phosphoglycerate kinase: T9R20_10450.
4) 3-Phospho-D-glycerate <=> 2-Phospho-D-glycerate. 2-Phospho-D-glycerate <=> 3-Phospho-D-glycerate (R01518, EC 5.4.2.11). Catalysed by 2,3-bisphosphoglycerate-dependent phosphoglycerate mutase: T9R20_06100.
5) 2-Phospho-D-glycerate <=> Phosphoenolpyruvate. 2-Phospho-D-glycerate <=> Phosphoenolpyruvate + H2O (R00658, EC 4.2.1.11). Catalysed by enolase 1/2/3: eno (T9R20_07170).
6) Phosphoenolpyruvate => Pyruvate. ATP + Pyruvate <=> ADP + Phosphoenolpyruvate (R00200, EC 2.7.1.40). Catalysed by pyruvate kinase: pyk (T9R20_09460).

Ornithine biosynthesis, glutamate => ornithine (module M00028, complete in this genome)
1) L-Glutamate => N-Acetyl-L-glutamate. Acetyl-CoA + L-Glutamate <=> CoA + N-Acetyl-L-glutamate (R00259, EC 2.3.1.1). Catalysed by amino-acid N-acetyltransferase: T9R20_01495; glutamate N-acetyltransferase / amino-acid N-acetyltransferase: argJ (T9R20_11160).
2) N-Acetyl-L-glutamate => N-Acetyl-L-glutamate 5-phosphate. ATP + N-Acetyl-L-glutamate <=> ADP + N-Acetyl-L-glutamate 5-phosphate (R02649, EC 2.7.2.8). Catalysed by acetylglutamate kinase: argB (T9R20_11155).
3) N-Acetyl-L-glutamate 5-phosphate => N-Acetyl-L-glutamate 5-semialdehyde. N-Acetyl-L-glutamate 5-semialdehyde + Orthophosphate + NADP+ <=> N-Acetyl-L-glutamate 5-phosphate + NADPH + H+ (R03443, EC 1.2.1.38). Catalysed by N-acetyl-gamma-glutamyl-phosphate reductase: argC (T9R20_11165).
4) N-Acetyl-L-glutamate 5-semialdehyde => N-Acetylornithine. N-Acetylornithine + 2-Oxoglutarate <=> N-Acetyl-L-glutamate 5-semialdehyde + L-Glutamate (R02283, EC 2.6.1.11). Catalysed by acetylornithine/N-succinyldiaminopimelate aminotransferase: T9R20_11150.
5) N-Acetylornithine => L-Ornithine. N-Acetylornithine + L-Glutamate <=> L-Ornithine + N-Acetyl-L-glutamate (R02282, EC 2.3.1.35). Catalysed by glutamate N-acetyltransferase / amino-acid N-acetyltransferase: argJ.

Pentose phosphate pathway, non-oxidative phase, fructose-6P => ribose-5P (module M00007, complete in this genome)
1) D-Fructose 6-phosphate + D-Glyceraldehyde 3-phosphate <=> D-Erythrose 4-phosphate + D-Xylulose 5-phosphate (R01067, EC 2.2.1.1). Catalysed by transketolase: tkt (T9R20_10405), T9R20_14715, T9R20_14720.
2) D-Erythrose 4-phosphate + D-Fructose 6-phosphate <=> Sedoheptulose 7-phosphate + D-Glyceraldehyde 3-phosphate. Sedoheptulose 7-phosphate + D-Glyceraldehyde 3-phosphate <=> D-Erythrose 4-phosphate + D-Fructose 6-phosphate (R08575, EC 2.2.1.2). Catalysed by transaldolase: tal (T9R20_10410).
3) Sedoheptulose 7-phosphate + D-Glyceraldehyde 3-phosphate <=> D-Ribose 5-phosphate + D-Xylulose 5-phosphate (R01641, EC 2.2.1.1). Catalysed by transketolase: tkt, T9R20_14715, T9R20_14720.
4) D-Xylulose 5-phosphate <=> D-Ribulose 5-phosphate. D-Ribulose 5-phosphate <=> D-Xylulose 5-phosphate (R01529, EC 5.1.3.1). Catalysed by ribulose-phosphate 3-epimerase: rpe (T9R20_09530).
5) D-Ribulose 5-phosphate <=> D-Ribose 5-phosphate. D-Ribose 5-phosphate <=> D-Ribulose 5-phosphate (R01056, EC 5.3.1.6). Catalysed by ribose 5-phosphate isomerase B: T9R20_01645, T9R20_02075, T9R20_08780.

Serine biosynthesis, glycerate-3P => serine (module M00020, complete in this genome)
1) 3-Phospho-D-glycerate <=> 3-Phosphonooxypyruvate. 3-Phospho-D-glycerate + NAD+ <=> 3-Phosphonooxypyruvate + NADH + H+ (R01513, EC 1.1.1.95). Catalysed by D-3-phosphoglycerate dehydrogenase / 2-oxoglutarate reductase: serA (T9R20_08110).
2) 3-Phosphonooxypyruvate <=> O-Phospho-L-serine. O-Phospho-L-serine + 2-Oxoglutarate <=> 3-Phosphonooxypyruvate + L-Glutamate (R04173, EC 2.6.1.52). Catalysed by phosphoserine aminotransferase: serC (T9R20_06335).
3) O-Phospho-L-serine => L-Serine. O-Phospho-L-serine + H2O <=> L-Serine + Orthophosphate (R00582, EC 3.1.3.3). Catalysed by phosphoserine phosphatase: serB (T9R20_10290).

Citrate cycle, first carbon oxidation, oxaloacetate => 2-oxoglutarate (module M00010, complete in this genome)
1) Oxaloacetate + Acetyl-CoA => Citrate. Citrate + CoA <=> Acetyl-CoA + H2O + Oxaloacetate (R00351, EC 2.3.3.1, 2.3.3.5). Catalysed by citrate synthase: T9R20_07560; 2-methylcitrate synthase: T9R20_02760.
2) Citrate => Isocitrate. Citrate <=> cis-Aconitate + H2O (R01325, EC 4.2.1.3). Catalysed by aconitate hydratase A / 2-methylisocitrate dehydratase: T9R20_09995. Then: Isocitrate <=> cis-Aconitate + H2O (R01900, EC 4.2.1.3). Catalysed by aconitate hydratase A / 2-methylisocitrate dehydratase: T9R20_09995. Alternatively: Citrate <=> Isocitrate (R01324, EC 4.2.1.3). Catalysed by aconitate hydratase A / 2-methylisocitrate dehydratase: T9R20_09995.
3) Isocitrate => 2-Oxoglutarate. Isocitrate + NADP+ <=> Oxalosuccinate + NADPH + H+ (R01899, EC 1.1.1.42). Catalysed by isocitrate dehydrogenase: T9R20_12900. Then: Oxalosuccinate <=> 2-Oxoglutarate + CO2 (R00268, EC 1.1.1.42). Catalysed by isocitrate dehydrogenase: T9R20_12900. Alternatively: Isocitrate + NADP+ <=> 2-Oxoglutarate + CO2 + NADPH + H+ (R00267, EC 1.1.1.42). Catalysed by isocitrate dehydrogenase: T9R20_12900.

Proline biosynthesis, glutamate => proline (module M00015, complete in this genome)
1) L-Glutamate => L-Glutamyl 5-phosphate. ATP + L-Glutamate <=> ADP + L-Glutamyl 5-phosphate (R00239, EC 2.7.2.11). Catalysed by glutamate 5-kinase: proB (T9R20_08945).
2) L-Glutamyl 5-phosphate => L-Glutamate 5-semialdehyde. L-Glutamate 5-semialdehyde + Orthophosphate + NADP+ <=> L-Glutamyl 5-phosphate + NADPH + H+ (R03313, EC 1.2.1.41). Catalysed by glutamate-5-semialdehyde dehydrogenase: T9R20_08950.
3) L-Glutamate 5-semialdehyde => (S)-1-Pyrroline-5-carboxylate. L-Glutamate 5-semialdehyde <=> (S)-1-Pyrroline-5-carboxylate + H2O (R03314). Non-enzymatic.
4) (S)-1-Pyrroline-5-carboxylate => L-Proline. L-Proline + NADP+ <=> (S)-1-Pyrroline-5-carboxylate + NADPH + H+ (R01251, EC 1.5.1.2). Catalysed by pyrroline-5-carboxylate reductase: proC (T9R20_04765).

Arginine biosynthesis, ornithine => arginine (module M00844, complete in this genome)
1) Carbamoyl phosphate + L-Ornithine => L-Citrulline. Carbamoyl phosphate + L-Ornithine <=> Orthophosphate + L-Citrulline (R01398, EC 2.1.3.3). Catalysed by ornithine carbamoyltransferase: argF (T9R20_11145).
2) L-Citrulline + L-Aspartate => N-(L-Arginino)succinate. ATP + L-Citrulline + L-Aspartate <=> AMP + Diphosphate + N-(L-Arginino)succinate (R01954, EC 6.3.4.5). Catalysed by argininosuccinate synthase: argG (T9R20_00265).
3) N-(L-Arginino)succinate => L-Arginine + Fumarate. N-(L-Arginino)succinate <=> Fumarate + L-Arginine (R01086, EC 4.3.2.1). Catalysed by argininosuccinate lyase: argH (T9R20_11135).

Cysteine biosynthesis, serine => cysteine (module M00021, complete in this genome)
1) L-Serine => O-Acetyl-L-serine. L-Serine + Acetyl-CoA <=> O-Acetyl-L-serine + CoA (R00586, EC 2.3.1.30). Catalysed by serine O-acetyltransferase: epsC (T9R20_11815).
2) O-Acetyl-L-serine + Hydrogen sulfide => L-Cysteine. O-Acetyl-L-serine + Hydrogen sulfide <=> L-Cysteine + Acetate (R00897, EC 2.5.1.47). Catalysed by cysteine synthase: cysK (T9R20_11805), cysK (T9R20_11810).

Shikimate pathway, phosphoenolpyruvate + erythrose-4P => chorismate (module M00022, partly present)
1) Phosphoenolpyruvate + D-Erythrose 4-phosphate => 2-Dehydro-3-deoxy-D-arabino-heptonate 7-phosphate. Phosphoenolpyruvate + D-Erythrose 4-phosphate + H2O <=> 2-Dehydro-3-deoxy-D-arabino-heptonate 7-phosphate + Orthophosphate (R01826, EC 2.5.1.54). Catalysed by 3-deoxy-7-phosphoheptulonate synthase: T9R20_10835.
2) 2-Dehydro-3-deoxy-D-arabino-heptonate 7-phosphate => 3-Dehydroquinate. 2-Dehydro-3-deoxy-D-arabino-heptonate 7-phosphate <=> 3-Dehydroquinate + Orthophosphate (R03083, EC 4.2.3.4). Catalysed by 3-dehydroquinate synthase: aroB (T9R20_09685).
3) 3-Dehydroquinate => 3-Dehydroshikimate. 3-Dehydroquinate <=> 3-Dehydroshikimate + H2O (R03084, EC 4.2.1.10). Catalysed by 3-dehydroquinate dehydratase II: aroQ (T9R20_09655).
4) 3-Dehydroshikimate => Shikimate. Reaction R02413. No gene is listed for this step.
5) Shikimate => Shikimate 3-phosphate. ATP + Shikimate <=> ADP + Shikimate 3-phosphate (R02412, EC 2.7.1.71). Catalysed by shikimate kinase: T9R20_09690.
6) Shikimate 3-phosphate => 5-O-(1-Carboxyvinyl)-3-phosphoshikimate. Phosphoenolpyruvate + Shikimate 3-phosphate <=> Orthophosphate + 5-O-(1-Carboxyvinyl)-3-phosphoshikimate (R03460, EC 2.5.1.19). Catalysed by 3-phosphoshikimate 1-carboxyvinyltransferase: aroA (T9R20_12075).
7) 5-O-(1-Carboxyvinyl)-3-phosphoshikimate => Chorismate. 5-O-(1-Carboxyvinyl)-3-phosphoshikimate <=> Chorismate + Orthophosphate (R01714, EC 4.2.3.5). Catalysed by chorismate synthase: aroC (T9R20_09695).

Tryptophan biosynthesis, chorismate => tryptophan (module M00023, partly present)
1) Chorismate => Anthranilate. Reaction R00985 or R00986. No gene is listed for this step.
2) Anthranilate => N-(5-Phospho-D-ribosyl)anthranilate. N-(5-Phospho-D-ribosyl)anthranilate + Diphosphate <=> Anthranilate + 5-Phospho-alpha-D-ribose 1-diphosphate (R01073, EC 2.4.2.18). Catalysed by anthranilate phosphoribosyltransferase: trpD (T9R20_10620).
3) N-(5-Phospho-D-ribosyl)anthranilate <=> 1-(2-Carboxyphenylamino)-1-deoxy-D-ribulose 5-phosphate (R03509, EC 5.3.1.24). Catalysed by phosphoribosyl isomerase A: priA.
4) 1-(2-Carboxyphenylamino)-1-deoxy-D-ribulose 5-phosphate => Indoleglycerol phosphate. 1-(2-Carboxyphenylamino)-1-deoxy-D-ribulose 5-phosphate <=> Indoleglycerol phosphate + CO2 + H2O (R03508, EC 4.1.1.48). Catalysed by indole-3-glycerol phosphate synthase: trpC (T9R20_09490).
5) Indoleglycerol phosphate => L-Tryptophan. L-Serine + Indoleglycerol phosphate <=> L-Tryptophan + D-Glyceraldehyde 3-phosphate + H2O (R02722, EC 4.2.1.20). Catalysed by tryptophan synthase alpha chain: trpA (T9R20_09480); tryptophan synthase beta chain: trpB (T9R20_09485).

Phenylalanine biosynthesis, chorismate => phenylpyruvate => phenylalanine (module M00024, partly present)
1) Chorismate <=> Prephenate (R01715, EC 5.4.99.5). Catalysed by chorismate mutase: T9R20_00295.
2) Prephenate => Phenylpyruvate. Prephenate <=> Phenylpyruvate + H2O + CO2 (R01373, EC 4.2.1.51). Catalysed by prephenate dehydratase: pheA (T9R20_03140).
3) Phenylpyruvate => L-Phenylalanine. L-Phenylalanine + 2-Oxoglutarate <=> Phenylpyruvate + L-Glutamate (R00694, EC 2.6.1.1, 2.6.1.9). Catalysed by aspartate aminotransferase: T9R20_05190; histidinol-phosphate aminotransferase: T9R20_11250, T9R20_16605.

Tyrosine biosynthesis, chorismate => HPP => tyrosine (module M00025, partly present)
1) Chorismate => Prephenate. Reaction R01715 (T9R20_00295), as in step 1 of module M00024.
2) Prephenate => 3-(4-Hydroxyphenyl)pyruvate. Prephenate + NAD+ <=> 3-(4-Hydroxyphenyl)pyruvate + CO2 + NADH + H+ (R01728, EC 1.3.1.12). Catalysed by prephenate dehydrogenase: T9R20_11020.
3) 3-(4-Hydroxyphenyl)pyruvate => L-Tyrosine. L-Tyrosine + 2-Oxoglutarate <=> 3-(4-Hydroxyphenyl)pyruvate + L-Glutamate (R00734, EC 2.6.1.1, 2.6.1.9). Catalysed by aspartate aminotransferase: T9R20_05190; histidinol-phosphate aminotransferase: T9R20_11250, T9R20_16605.

Isoleucine biosynthesis, pyruvate => 2-oxobutanoate (module M00535, partly present)
1) Pyruvate => (R)-2-Methylmalate. Reaction R07399. No gene is listed for this step.
2) (R)-2-Methylmalate => 2-Methylmaleate. (R)-2-Methylmalate <=> 2-Methylmaleate + H2O (R03896, EC 4.2.1.35). Catalysed by 3-isopropylmalate/(R)-2-methylmalate dehydratase large subunit: leuC (T9R20_03835), leuC (T9R20_08215); 3-isopropylmalate/(R)-2-methylmalate dehydratase small subunit: leuD (T9R20_03790), leuD (T9R20_08220).
3) 2-Methylmaleate => D-erythro-3-Methylmalate. 2-Methylmaleate + H2O <=> D-erythro-3-Methylmalate (R03898, EC 4.2.1.35). Catalysed by 3-isopropylmalate/(R)-2-methylmalate dehydratase large subunit: leuC; 3-isopropylmalate/(R)-2-methylmalate dehydratase small subunit: leuD.
4) D-erythro-3-Methylmalate => 2-Oxobutanoate. 2-Oxobutanoate + CO2 + NADH + H+ <=> D-erythro-3-Methylmalate + NAD+ (R00994, EC 1.1.1.85). Catalysed by 3-isopropylmalate dehydrogenase: T9R20_08125.

Formaldehyde assimilation, ribulose monophosphate pathway (module M00345, partly present)
1) D-Ribulose 5-phosphate + Formaldehyde <=> D-arabino-Hex-3-ulose 6-phosphate. Reaction R05338. No gene is listed for this step.
2) D-arabino-Hex-3-ulose 6-phosphate <=> D-Fructose 6-phosphate. Reaction R05339. No gene is listed for this step.
3) D-Fructose 6-phosphate <=> D-Fructose 1,6-bisphosphate. ATP + D-Fructose 6-phosphate <=> ADP + D-Fructose 1,6-bisphosphate (R00756, EC 2.7.1.11). Catalysed by ATP-dependent phosphofructokinase / diphosphate-dependent phosphofructokinase: T9R20_11525.
4) D-Fructose 1,6-bisphosphate <=> D-Glyceraldehyde 3-phosphate. D-Fructose 1,6-bisphosphate <=> Glycerone phosphate + D-Glyceraldehyde 3-phosphate (R01068, EC 4.1.2.13). Catalysed by fructose-bisphosphate aldolase, class II: fbaA (T9R20_07325).

Further reactions
L-Threonine => 2-Oxobutanoate. L-Threonine <=> 2-Oxobutanoate + Ammonia (R00996, EC 4.3.1.19). Catalysed by threonine dehydratase: ilvA (T9R20_07235).
L-Methionine => S-Adenosyl-L-methionine. Orthophosphate + Diphosphate + S-Adenosyl-L-methionine <=> ATP + L-Methionine + H2O (R00177, EC 2.5.1.6). Catalysed by S-adenosylmethionine synthetase: metK (T9R20_09550).
L-Arginine => L-Ornithine + Urea. L-Arginine + H2O <=> L-Ornithine + Urea (R00551, EC 3.5.3.1). Catalysed by arginase: T9R20_11920.
O-Phospho-L-homoserine => L-Threonine. O-Phospho-L-homoserine + H2O <=> L-Threonine + Orthophosphate (R01466, EC 4.2.3.1). Catalysed by threonine synthase: thrC (T9R20_11850).
L-Arogenate => L-Phenylalanine. L-Arogenate <=> L-Phenylalanine + H2O + CO2 (R00691, EC 4.2.1.51). Catalysed by prephenate dehydratase: pheA.
L-Serine + L-Homocysteine => L-Cystathionine. L-Serine + L-Homocysteine <=> L-Cystathionine + H2O (R01290, EC 4.2.1.22). Catalysed by cystathionine beta-synthase: T9R20_14675.
D-Ribose 5-phosphate => 5-Phospho-alpha-D-ribose 1-diphosphate. ATP + D-Ribose 5-phosphate <=> AMP + 5-Phospho-alpha-D-ribose 1-diphosphate (R01049, EC 2.7.6.1). Catalysed by ribose-phosphate pyrophosphokinase: T9R20_07050.
Pyruvate => Oxaloacetate. ATP + Pyruvate + HCO3- <=> ADP + Orthophosphate + Oxaloacetate (R00344, EC 6.4.1.1). Catalysed by pyruvate carboxylase: T9R20_10865.
3-Methyl-2-oxobutanoic acid => alpha-Isopropylmalate. alpha-Isopropylmalate + CoA <=> Acetyl-CoA + 3-Methyl-2-oxobutanoic acid + H2O (R01213, EC 2.3.3.13). Catalysed by 2-isopropylmalate synthase: leuA (T9R20_09115).
alpha-Isopropylmalate => (2R,3S)-3-Isopropylmalate. (2R,3S)-3-Isopropylmalate <=> alpha-Isopropylmalate (R10170, EC 4.2.1.33). Catalysed by 3-isopropylmalate/(R)-2-methylmalate dehydratase large subunit: leuC; 3-isopropylmalate/(R)-2-methylmalate dehydratase small subunit: leuD.
(2R,3S)-3-Isopropylmalate => 4-Methyl-2-oxopentanoate. (2R,3S)-3-Isopropylmalate + NAD+ <=> 4-Methyl-2-oxopentanoate + CO2 + NADH + H+ (R10052, EC 1.1.1.85). Catalysed by 3-isopropylmalate dehydrogenase: T9R20_08125.
L-Aspartate <=> Oxaloacetate. L-Aspartate + 2-Oxoglutarate <=> Oxaloacetate + L-Glutamate (R00355, EC 2.6.1.1). Catalysed by aspartate aminotransferase: T9R20_05190.
L-Glutamate => L-Glutamine. ATP + L-Glutamate + Ammonia <=> ADP + Orthophosphate + L-Glutamine (R00253, EC 6.3.1.2). Catalysed by glutamine synthetase: T9R20_01525, glnA (T9R20_09275), glnA (T9R20_09310).
L-Glutamine => L-Glutamate. 2 L-Glutamate + NADP+ <=> L-Glutamine + 2-Oxoglutarate + NADPH + H+ (R00114, EC 1.4.1.13). Catalysed by glutamate synthase (NADPH) large chain: gltB (T9R20_09470); glutamate synthase (NADPH) small chain: T9R20_09465.
L-Threonine <=> Glycine. L-Threonine <=> Glycine + Acetaldehyde (R00751, EC 4.1.2.48). Catalysed by threonine aldolase: T9R20_15285.
Glycine <=> L-Serine. 5,10-Methylenetetrahydrofolate + Glycine + H2O <=> Tetrahydrofolate + L-Serine (R00945, EC 2.1.2.1). Catalysed by glycine hydroxymethyltransferase: glyA (T9R20_12800).
L-Serine => Pyruvate. L-Serine <=> Pyruvate + Ammonia (R00220, EC 4.3.1.17, 4.3.1.19). Catalysed by L-serine dehydratase: T9R20_05515; threonine dehydratase: ilvA.
2-Oxoglutarate <=> L-Glutamate. L-Alanine + 2-Oxoglutarate <=> Pyruvate + L-Glutamate (R00258, EC 2.6.1.2). Catalysed by alanine-synthesizing transaminase: T9R20_12130.
(S)-1-Pyrroline-5-carboxylate => L-Proline. L-Proline + NAD+ <=> (S)-1-Pyrroline-5-carboxylate + NADH + H+ (R01248, EC 1.5.1.2). Catalysed by pyrroline-5-carboxylate reductase: proC.
O-Phospho-L-serine => L-Cysteine. O-Phospho-L-serine + Hydrogen sulfide <=> L-Cysteine + Orthophosphate (R07274, EC 2.5.1.47). Catalysed by cysteine synthase: cysK.
L-Histidinol => L-Histidine. L-Histidinol + 2 NAD+ + H2O <=> L-Histidine + 2 NADH + 2 H+ (R01158, EC 1.1.1.23). Catalysed by histidinol dehydrogenase: hisD.
L-Leucine <=> 4-Methyl-2-oxopentanoate. L-Leucine + 2-Oxoglutarate <=> 4-Methyl-2-oxopentanoate + L-Glutamate (R01090, EC 2.6.1.42). Catalysed by branched-chain amino acid aminotransferase: T9R20_08130.

Modules complete in this genome
Valine/isoleucine biosynthesis, pyruvate => valine / 2-oxobutanoate => isoleucine (M00019)
Serine biosynthesis, glycerate-3P => serine (M00020)
Cysteine biosynthesis, serine => cysteine (M00021)
Histidine biosynthesis, PRPP => histidine (M00026)
Ornithine biosynthesis, glutamate => ornithine (M00028)
Citrate cycle, first carbon oxidation, oxaloacetate => 2-oxoglutarate (M00010)
Glycolysis, core module involving three-carbon compounds (M00002)
PRPP biosynthesis, ribose-5P => PRPP (M00005)
Pentose phosphate pathway, non-oxidative phase, fructose-6P => ribose-5P (M00007)
Proline biosynthesis, glutamate => proline (M00015)
Lysine biosynthesis, succinyl-DAP pathway, aspartate => lysine (M00016)
Methionine biosynthesis, aspartate => homoserine => methionine (M00017)
Threonine biosynthesis, aspartate => homoserine => threonine (M00018)
Isoleucine biosynthesis, threonine => 2-oxobutanoate => isoleucine (M00570)
Leucine biosynthesis, 2-oxoisovalerate => 2-oxoisocaproate (M00432)
Arginine biosynthesis, ornithine => arginine (M00844)
